One subsystem of CoolingWater_MM_SEED_model (rprops/Ramlibacter--CW), a genome-scale metabolic model of an organism or community that the file does not name: 44 reactions and 49 genes.
The model file names no subsystems; reactions are grouped by the subsystem or pathway that their identifiers have in BiGG, VMH, KEGG or MetaCyc, so a group may be only a fragment of its pathway.

1. L serine ammonia lyase c1, EC 4.2.1.13, 4.3.1.17, 4.3.1.19
   L-Serine <-> NH3 + Pyruvate  (cytosol_1)
   Genes: Ga0182881_103828 and Ga0182881_103828

2. ATP L aspartate 4 phosphotransferase c1, EC 2.7.2.4
   ATP + L-Aspartate <-> ADP + 4-Phospho-L-aspartate  (cytosol_1)
   Genes: Ga0182881_105422 or Ga0182881_107618

3. L Aspartate 4 semialdehyde NADP plus oxidoreductase phosphorylating c1, EC 1.2.1.11
   NADPH + H+ + 4-Phospho-L-aspartate -> NADP + Phosphate + L-Aspartate4-semialdehyde  (cytosol_1)
   Genes: Ga0182881_1107106 or Ga0182881_1107106

4. L Homoserine NAD plus oxidoreductase c1, EC 1.1.1.3
   NAD + L-Homoserine <-> NADH + H+ + L-Aspartate4-semialdehyde  (cytosol_1)
   Genes: (Ga0182881_111410 or Ga0182881_107618) or (Ga0182881_111410 or Ga0182881_107618)

5. L homoserine NADP plus oxidoreductase c1, EC 1.1.1.3
   NADP + L-Homoserine <-> NADPH + H+ + L-Aspartate4-semialdehyde  (cytosol_1)
   Genes: (Ga0182881_111410 or Ga0182881_107618) or (Ga0182881_111410 or Ga0182881_107618)

6. ATP L homoserine O phosphotransferase c1, EC 2.7.1.39
   ATP + L-Homoserine <-> ADP + H+ + O-Phospho-L-homoserine  (cytosol_1)
   Genes: Ga0182881_107619

7. O phospho L homoserine phosphate lyase adding waterL threonine forming c1, EC 4.2.3.1, 4.2.99.2
   H2O + O-Phospho-L-homoserine -> Phosphate + L-Threonine  (cytosol_1)
   Genes: Ga0182881_107620

8. L threonine ammonia lyase 2 oxobutanoate forming c1, EC 4.3.1.19
   L-Threonine -> NH3 + 2-Oxobutyrate  (cytosol_1)
   Genes: Ga0182881_107617

9. L serine hydro lyase adding hydrogen sulfide L cysteine forming c1, EC 4.2.1.22
   L-Serine + H+ + H2S <-> H2O + L-Cysteine  (cytosol_1)
   Genes: Ga0182881_106638

10. 3 Phospho D glycerate NAD plus 2 oxidoreductase c1, EC 1.1.1.95
   NAD + 3-Phosphoglycerate <-> NADH + H+ + 3-Phosphonooxypyruvate  (cytosol_1)
   Genes: Ga0182881_111241

11. L cystathionine cysteine lyase deaminating 2 oxobutanoate forming c1, EC 4.4.1.1
   H2O + Cystathionine -> NH3 + L-Cysteine + 2-Oxobutyrate  (cytosol_1)
   Genes: Ga0182881_11149

12. L serine hydro lyase adding 1 C indol 3 ylglycerol 3 phosphate L tryptophan and glyceraldehyde 3 phosphate forming c1, EC 4.2.1.20
   L-Serine + Indoleglycerol phosphate -> H2O + L-Tryptophan + Glyceraldehyde3-phosphate  (cytosol_1)
   Genes: Ga0182881_104935 and Ga0182881_104936

13. Acetyl CoA glycine C acetyltransferase c1, EC 2.3.1.29
   Acetyl-CoA + Glycine <-> CoA + L-2-Amino-acetoacetate  (cytosol_1)
   Genes: Ga0182881_10952

14. dihydrolipoylprotein NAD plus oxidoreductase c2, EC 1.8.1.4
   NAD + Dihydrolipolprotein <-> NADH + H+ + Lipoylprotein  (cytosol_2)
   Genes: Ga0182890_111133

15. ATP L aspartate 4 phosphotransferase c2, EC 2.7.2.4
   ATP + L-Aspartate <-> ADP + 4-Phospho-L-aspartate  (cytosol_2)
   Genes: Ga0182890_108122

16. L Aspartate 4 semialdehyde NADP plus oxidoreductase phosphorylating c2, EC 1.2.1.11
   NADPH + H+ + 4-Phospho-L-aspartate -> L-Aspartate4-semialdehyde + NADP + Phosphate  (cytosol_2)
   Genes: unknown gene

17. L Arginine glycine amidinotransferase c2, EC 2.1.4.1
   Glycine + L-Arginine <-> Ornithine + Glycocyamine  (cytosol_2)
   Genes: Ga0182890_111105

18. 3 Phospho D glycerate NAD plus 2 oxidoreductase c2, EC 1.1.1.95
   NAD + 3-Phosphoglycerate <-> NADH + H+ + 3-Phosphonooxypyruvate  (cytosol_2)
   Genes: Ga0182890_12158

19. 3 Phosphoserine 2 oxoglutarate aminotransferase c2, EC 2.6.1.52
   2-Oxoglutarate + phosphoserine <-> L-Glutamate + 3-Phosphonooxypyruvate  (cytosol_2)
   Genes: Ga0182890_11451

20. L cystathionine cysteine lyase deaminating 2 oxobutanoate forming c2, EC 4.4.1.1
   H2O + Cystathionine -> NH3 + L-Cysteine + 2-Oxobutyrate  (cytosol_2)
   Genes: Ga0182890_11786

21. Acetyl CoA glycine C acetyltransferase c2, EC 2.3.1.29
   Acetyl-CoA + Glycine <-> CoA + L-2-Amino-acetoacetate  (cytosol_2)
   Genes: Ga0182890_111108

22. ATP L aspartate 4 phosphotransferase c3, EC 2.7.2.4
   ATP + L-Aspartate <-> ADP + 4-Phospho-L-aspartate  (cytosol_3)
   Genes: Ga0182879_105843 or Ga0182879_1062127

23. L Aspartate 4 semialdehyde NADP plus oxidoreductase phosphorylating c3, EC 1.2.1.11
   NADPH + H+ + 4-Phospho-L-aspartate -> NADP + Phosphate + L-Aspartate4-semialdehyde  (cytosol_3)
   Genes: Ga0182879_1051117 or Ga0182879_1051117

24. L Homoserine NAD plus oxidoreductase c3, EC 1.1.1.3
   H+ + NADH + L-Aspartate4-semialdehyde -> NAD + L-Homoserine  (cytosol_3)
   Genes: unknown gene

25. ATP R glycerate 3 phosphotransferase c3, EC 2.7.1.31
   ATP + Glycerate <-> ADP + H+ + 3-Phosphoglycerate  (cytosol_3)
   Genes: Ga0182879_102917

26. 3 Phospho D glycerate NAD plus 2 oxidoreductase c3, EC 1.1.1.95
   NAD + 3-Phosphoglycerate <-> NADH + H+ + 3-Phosphonooxypyruvate  (cytosol_3)
   Genes: Ga0182879_10316 or Ga0182879_102955 or Ga0182879_109356

27. aminoacetone oxygen oxidoreductasedeaminating c3, EC 1.4.3.21, 1.4.3.4
   H2O + O2 + Aminoacetone -> NH3 + H2O2 + 2-Oxopropanal  (cytosol_3)
   Genes: Ga0182879_10116

28. L threonine ammonia lyase 2 oxobutanoate forming c3, EC 4.3.1.19
   L-Threonine -> NH3 + 2-Oxobutyrate  (cytosol_3)
   Genes: Ga0182879_10074

29. rxn12191, EC 1.1.1.-, 1.1.1.1
   NADP + Choline <-> NADPH + H+ + Betaine aldehyde  (cytosol_3)
   Genes: Ga0182879_109839 or Ga0182879_101365 or Ga0182879_101648

30. choline dehydrogenase, EC 1.1.1.1
   NAD + Choline <-> NADH + H+ + Betaine aldehyde  (cytosol_3)
   Genes: Ga0182879_106410 or (Ga0182879_101365 or Ga0182879_109839 or Ga0182879_101648)

31. L threonine acetaldehyde lyase glycine forming c3, EC 4.1.2.5
   L-Threonine <-> Glycine + Acetaldehyde  (cytosol_3)
   Genes: Ga0182879_106749

32. 5 10 Methylenetetrahydrofolate glycine hydroxymethyltransferase c3, EC 2.1.2.1
   H2O + Glycine + 5-10-Methylenetetrahydrofolate <-> L-Serine + Tetrahydrofolate  (cytosol_3)
   Genes: Ga0182879_10257

33. L serine hydro lyase adding 1 C indol 3 ylglycerol 3 phosphate L tryptophan and glyceraldehyde 3 phosphate forming c3, EC 4.2.1.20
   L-Serine + Indoleglycerol phosphate -> H2O + L-Tryptophan + Glyceraldehyde3-phosphate  (cytosol_3)
   Genes: Ga0182879_1051126 and Ga0182879_1051125

34. S aminomethyldihydrolipoylprotein 6S tetrahydrofolate aminomethyltransferase ammonia forming c3, EC 2.1.2.10
   Tetrahydrofolate + S-Aminomethyldihydrolipoylprotein -> NH3 + 5-10-Methylenetetrahydrofolate + Dihydrolipolprotein  (cytosol_3)
   Genes: (Ga0182879_11043 and Ga0182879_11044) or Ga0182879_106143

35. dihydrolipoylprotein NAD plus oxidoreductase c3, EC 1.8.1.4
   NAD + Dihydrolipolprotein <-> NADH + H+ + Lipoylprotein  (cytosol_3)
   Genes: (Ga0182879_11044 and Ga0182879_11045) or unknown genes and Ga0182879_11044)

36. glycine lipoylprotein oxidoreductase decarboxylating and acceptor aminomethylating c3, EC 1.4.4.2
   Glycine + H+ + Lipoylprotein -> CO2 + S-Aminomethyldihydrolipoylprotein  (cytosol_3)
   Genes: Ga0182879_11045

37. glycine oxygen oxidoreductase deaminating c3, EC 1.4.3.19, 1.4.3.2, 1.4.3.3
   H2O + O2 + Glycine -> NH3 + H2O2 + Glyoxalate  (cytosol_3)
   Genes: Ga0182879_102318

38. succinyl CoA glycine C succinyltransferase decarboxylating c3, EC 2.3.1.37
   Succinyl-CoA + Glycine + H+ -> CoA + CO2 + 5-Aminolevulinate  (cytosol_3)
   Genes: unknown gene

39. L Serine glyoxylate aminotransferase c2, EC 2.6.1.45
   Glycine + Hydroxypyruvate -> Glyoxalate + L-Serine  (cytosol_2)
   Genes: unknown gene

40. L serine ammonia lyase c2, EC 4.2.1.13, 4.3.1.17, 4.3.1.19
   L-Serine -> NH3 + Pyruvate  (cytosol_2)
   Genes: Ga0182890_12631 and Ga0182890_12631

41. L serine hydro lyase adding 1 C indol 3 ylglycerol 3 phosphate L tryptophan and glyceraldehyde 3 phosphate forming c2, EC 4.2.1.20
   L-Serine + Indoleglycerol phosphate -> H2O + L-Tryptophan + Glyceraldehyde3-phosphate  (cytosol_2)
   Genes: (Ga0182890_107293 and Ga0182890_107292) or Ga0182890_12215

42. dihydrolipoylprotein NAD plus oxidoreductase c1, EC 1.8.1.4
   NAD + Dihydrolipolprotein <-> NADH + H+ + Lipoylprotein  (cytosol_1)
   Genes: Ga0182881_101370 or (unknown gene and Ga0182881_10487)

43. glycine lipoylprotein oxidoreductase decarboxylating and acceptor aminomethylating c1, EC 1.4.4.2
   Glycine + H+ + Lipoylprotein -> CO2 + S-Aminomethyldihydrolipoylprotein  (cytosol_1)
   Genes: Ga0182881_10487

44. S aminomethyldihydrolipoylprotein 6S tetrahydrofolate aminomethyltransferase ammonia forming c1, EC 2.1.2.10
   S-Aminomethyldihydrolipoylprotein + Tetrahydrofolate -> NH3 + Dihydrolipolprotein + 5-10-Methylenetetrahydrofolate  (cytosol_1)
   Genes: unknown gene

Genes: Ga0182881_103828, Ga0182881_101370, Ga0182881_10487, Ga0182881_105422, Ga0182881_107618, Ga0182881_111410, Ga0182881_1107106, Ga0182881_107617, Ga0182881_107619, Ga0182881_107620, Ga0182881_106638, Ga0182881_111241, Ga0182881_11149, Ga0182881_104935, Ga0182881_104936, Ga0182881_10952, Ga0182890_12631, Ga0182890_111133, Ga0182890_108122, Ga0182890_111105, Ga0182890_12158, Ga0182890_11786, Ga0182890_107293, Ga0182890_107292, Ga0182890_12215, Ga0182890_111108, Ga0182890_11451, Ga0182879_11044, Ga0182879_11045, Ga0182879_105843, Ga0182879_1062127, Ga0182879_102917, Ga0182879_10257, Ga0182879_102318, Ga0182879_10116, Ga0182879_1051117, Ga0182879_10074, Ga0182879_109839, Ga0182879_101365, Ga0182879_101648, Ga0182879_10316, Ga0182879_102955, Ga0182879_109356, Ga0182879_11043, Ga0182879_106143, Ga0182879_106749, Ga0182879_106410, Ga0182879_1051126, Ga0182879_1051125

Subsystem: Glycine, serine and threonine metabolism